EC_HMR (SysBioChalmers/EnzymeConstrained_humanModels), a genome-scale metabolic model of Homo sapiens: subsystems with one or two reactions
The model file names no subsystems; reactions are grouped by the subsystem or pathway that their identifiers have in BiGG, VMH, KEGG or MetaCyc, so a group may be only a fragment of its pathway.

1. HMR_4362
   ATP + H2O + pyruvate => AMP + PEP + Pi  (cytosol)
Subsystem: Glycolysis / Gluconeogenesis

1. Lactose: (Acceptor) 3-Oxidoreductase
   lactose + NAD+ => 3-ketolactose + H+ + NADH  (extracellular)
2. (reversible)
   3-ketolactose + H+ + NADH => lactose + NAD+  (extracellular)
Subsystem: Galactose metabolism

1. HMR_0454
   ATP + glyceraldehyde => ADP + GAP  (cytosol)
Subsystem: Fructose and Mannose metabolism

1. HMR_4403
   6-deoxy-L-galactose => L-fuculose  (cytosol)
Subsystem: Fructose and mannose metabolism

1. HMR_8517
   GAP => methylglyoxal + Pi  (cytosol)
Subsystem: Pyruvate metabolism

1. HMR_7709
   (R)-3-hydroxybutanoyl-CoA => crotonyl-CoA + H2O  (mitochondria)
   Genes: ECHDC2
2. (reversible)
   crotonyl-CoA + H2O => (R)-3-hydroxybutanoyl-CoA  (mitochondria)
   Genes: ECHDC2
Subsystem: Butanoate metabolism

1. HMR_4250
   2-amino-3-carboxymuconate semialdehyde => H2O + quinolinate  (cytosol)
2. HMR_8565
   4-(2-aminophenyl)-2,4-dioxobutanoate => 4-hydroxy-2-quinolinecarboxylic acid + H2O  (cytosol)
Subsystem: Tryptophan metabolism

1. HMR_4078
   H2O + O2 + spermine => 3-amino-propanal + H2O2 + spermidine  (cytosol)
2. HMR_7991
   H2O + O2 + spermidine => 1,3-diaminopropane + 4-aminobutanal + H2O2  (cytosol)
Subsystem: beta-Alanine metabolism

1. HMR_3476
   formyl-CoA + H2O => CoA + formate  (peroxisome)
2. HMR_3477
   formyl-CoA + H2O => CoA + formate  (cytosol)
Subsystem: Acyl-CoA hydrolysis

1. HMR 3056
   10 CoA + 10 H2O + 10 NAD+ + 10 O2 + tricosanoyl-CoA => 10 acetyl-CoA + 10 H+ + 10 H2O2 + 10 NADH + propanoyl-CoA  (peroxisome)
Subsystem: Beta oxidation of odd-chain fatty acids (peroxisomal)

1. HMR 3396
   (10Z)-heptadecenoyl-CoA + 7 CoA + 6 FAD + 7 H2O + 7 NAD+ => 7 acetyl-CoA + 6 FADH2 + 7 H+ + 7 NADH + propanoyl-CoA  (mitochondria)
2. HMR 3397
   9-heptadecenoyl-CoA + 7 CoA + 6 FAD + 7 H2O + 7 NAD+ => 7 acetyl-CoA + 6 FADH2 + 7 H+ + 7 NADH + propanoyl-CoA  (mitochondria)
Subsystem: Beta oxidation of odd-chain fatty acids (mitochondrial)

1. HMR_0858
   CMP-N-acetylneuraminate + GT1c => CMP + GQ1c  (cytosol)
Subsystem: Glycosphingolipid biosynthesis-ganglio series

1. HMR 0809
   globoside + UDP-galactose => galactosylgloboside + UDP  (cytosol)
Subsystem: Glycosphingolipid biosynthesis-globo series

1. HMR 0835
   GM2 + GM2A => GM2A-GM2  (lysosome)
   Genes: GM2A
Subsystem: Glycosphingolipid metabolism

1. HMR_8381
   6-(alpha-D-glucosaminyl)-1-phosphatidyl-1D-myo-inositol + palmitoyl-CoA => CoA + glucosaminyl-acylphosphatidylinositol  (cytosol)
   Genes: ENSG00000184886
2. HMR_7187
   6-(alpha-D-glucosaminyl)-1-phosphatidyl-1D-myo-inositol + palmitoyl-CoA => CoA + glucosaminyl-acylphosphatidylinositol  (endoplasmic reticulum)
   Genes: ENSG00000184886
Subsystem: Glycosylphosphatidylinositol (GPI)-anchor biosynthesis

1. HMR_7468
   core 6 + H2O => N-acetylglucosamine + Tn-antigen  (lysosome)
Subsystem: Keratan sulfate degradation

1. HMR_4253
   ATP + nicotinate D-ribonucleoside => ADP + nicotinate ribonucleotide  (cytosol)
2. HMR_4259
   H+ + H2O + nicotinamide D-ribonucleotide => NH3 + nicotinate ribonucleotide  (cytosol)
Subsystem: Nicotinate and nicotinamide metabolism

1. HMR_3972
   formaldehyde + THF => 5,10-methylene-THF + H2O  (cytosol)
Subsystem: Folate metabolism

1. HMR_7671
   apoC-lys btn + H2O => m00185c + biocytin  (cytosol)
2. HMR_7669
   m00185c + lysine => apoC-lys + H2O  (cytosol)
Subsystem: Biotin metabolism

1. HMR_8740
   5-methyl-THF + dihydrobiopterin => 5,10-methylene-THF + tetrahydrobiopterin  (cytosol)
Subsystem: Biopterin metabolism

1. HMR_6510
   FAD + H+ + NADH => FADH2 + NAD+  (cytosol)
Subsystem: Riboflavin metabolism

1. HMR_8744
   H2O + thiamin-PP => Pi + thiamin-P  (mitochondria)
2. HMR_8748
   H2O + thiamin-P => Pi + thiamin  (cytosol)
Subsystem: Thiamine metabolism

1. HMR_8613
   2 aquacob(III)alamin + H+ + NADH => 2 cob(II)alamin + 2 H2O + NAD+  (cytosol)
Subsystem: Vitamin B12 metabolism

1. HMR 7182
   G00032 [Golgi apparatus] => G00032 [extracellular]
2. HMR 7330
   G00022 [Golgi apparatus] => G00022 [extracellular]
Subsystem: Transport, Golgi to extracellular

1. HMR 7432
   [protein]-L-serine [Golgi apparatus] => [protein]-L-serine [lysosome]
2. (reversible)
   [protein]-L-serine [lysosome] => [protein]-L-serine [Golgi apparatus]
Subsystem: Transport, Golgi to lysosome